Fatty acid elongation in Limosilactobacillus reuteri
Subsystem of Lactobacillus reuteri strain LTH5448 (Tjmoutinho/Lactobacillus), a genome-scale metabolic model of Limosilactobacillus reuteri. It holds 13 reactions and 2 genes.
The model file names no subsystems; reactions are grouped by the subsystem or pathway that their identifiers have in BiGG, VMH, KEGG or MetaCyc, so a group may be only a fragment of its pathway.

- NAD + (S)-3-Hydroxyhexadecanoyl-CoA <=> NADH + H+ + 3-Oxopalmitoyl-CoA in the cytosol. (S)-3-Hydroxyhexadecanoyl-CoA:NAD+ oxidoreductase (EC 1.1.1.211, 1.1.1.35), encoded by 1598__SBML_DOT]SBML_DOT__peg_._1752 or 1598__SBML_DOT]SBML_DOT__peg_._1752.
- Acetyl-CoA + Myristoyl-CoA <=> CoA + 3-Oxopalmitoyl-CoA in the cytosol. myristoyl-CoA:acetylCoA C-myristoyltransferase (EC 2.3.1.155, 2.3.1.16), encoded by 1598__SBML_DOT]SBML_DOT__peg_._92.
- Acetyl-CoA + Hexanoyl-CoA <=> CoA + 3-Oxooctanoyl-CoA in the cytosol. Hexanoyl-CoA:acetyl-CoA C-acyltransferase (EC 2.3.1.16), encoded by 1598__SBML_DOT]SBML_DOT__peg_._92.
- NAD + (S)-Hydroxyoctanoyl-CoA <=> NADH + H+ + 3-Oxooctanoyl-CoA in the cytosol. (S)-Hydroxyoctanoyl-CoA:NAD+ oxidoreductase (EC 1.1.1.211, 1.1.1.35), encoded by 1598__SBML_DOT]SBML_DOT__peg_._1752 or 1598__SBML_DOT]SBML_DOT__peg_._1752.
- NAD + (S)-3-Hydroxytetradecanoyl-CoA <=> NADH + H+ + 3-Oxotetradecanoyl-CoA in the cytosol. (S)-3-Hydroxytetradecanoyl-CoA:NAD+ oxidoreductase (EC 1.1.1.211, 1.1.1.35), encoded by 1598__SBML_DOT]SBML_DOT__peg_._1752 or 1598__SBML_DOT]SBML_DOT__peg_._1752.
- Acetyl-CoA + Lauroyl-CoA <=> CoA + 3-Oxotetradecanoyl-CoA in the cytosol. Lauroyl-CoA:acetyl-CoA C-acyltransferase (EC 2.3.1.16), encoded by 1598__SBML_DOT]SBML_DOT__peg_._92.
- NAD + (S)-Hydroxydecanoyl-CoA <=> NADH + H+ + 3-Oxodecanoyl-CoA in the cytosol. (S)-Hydroxydecanoyl-CoA:NAD+ oxidoreductase (EC 1.1.1.211, 1.1.1.35), encoded by 1598__SBML_DOT]SBML_DOT__peg_._1752 or 1598__SBML_DOT]SBML_DOT__peg_._1752.
- Acetyl-CoA + Octanoyl-CoA <=> CoA + 3-Oxodecanoyl-CoA in the cytosol. Octanoyl-CoA:acetyl-CoA C-acyltransferase (EC 2.3.1.16), encoded by 1598__SBML_DOT]SBML_DOT__peg_._92.
- Acetyl-CoA + Decanoyl-CoA <=> CoA + 3-Oxododecanoyl-CoA in the cytosol. Decanoyl-CoA:acetyl-CoA C-acyltransferase (EC 2.3.1.16), encoded by 1598__SBML_DOT]SBML_DOT__peg_._92.
- NAD + (S)-3-Hydroxydodecanoyl-CoA <=> NADH + H+ + 3-Oxododecanoyl-CoA in the cytosol. (S)-3-Hydroxydodecanoyl-CoA:NAD+ oxidoreductase (EC 1.1.1.211, 1.1.1.35), encoded by 1598__SBML_DOT]SBML_DOT__peg_._1752 or 1598__SBML_DOT]SBML_DOT__peg_._1752.
- NAD + (S)-3-Hydroxyacyl-CoA <=> NADH + H+ + 3-Oxoacyl-CoA in the cytosol. (3S)-3-Hydroxyacyl-CoA:NAD+ oxidoreductase (EC 1.1.1.-, 1.1.1.211, 1.1.1.35), encoded by 1598__SBML_DOT]SBML_DOT__peg_._1752.
- NAD + (S)-Hydroxyhexanoyl-CoA <=> NADH + H+ + 3-Oxohexanoyl-CoA in the cytosol. (S)-Hydroxyhexanoyl-CoA:NAD+ oxidoreductase (EC 1.1.1.211, 1.1.1.35), encoded by 1598__SBML_DOT]SBML_DOT__peg_._1752 or 1598__SBML_DOT]SBML_DOT__peg_._1752.
- Acetyl-CoA + Butyryl-CoA <=> CoA + 3-Oxohexanoyl-CoA in the cytosol. butanoyl-CoA:acetyl-CoA C-butanoyltransferase (EC 2.3.1.16, 2.3.1.9), encoded by 1598__SBML_DOT]SBML_DOT__peg_._92 or 1598__SBML_DOT]SBML_DOT__peg_._92.